One subsystem of Results_151006_Anaerobic_0.25_iMM904_NADcorrected_1127_FTHFLm_Rintala_Anaerobic_g_m_n_c (tlawrence3/Tasmanian-Devil), a genome-scale metabolic model of Saccharomyces cerevisiae S288C: 4 reactions and 6 genes.
The model file names no subsystems; reactions are grouped by the subsystem or pathway that their identifiers have in BiGG, VMH, KEGG or MetaCyc, so a group may be only a fragment of its pathway.

reaction | equation | compartment | EC | gene rule | PMID
Sulfate adenylyltransferase  ADP | AMP <=> Adenosine 5 phosphosulfate | cytosol | 2.7.7.5 | APA1 | -
Adenylyl-sulfate kinase | Adenosine 5 phosphosulfate => 3 Phosphoadenylyl sulfate | cytosol | 2.7.1.25 | MET14 | -
Phosphoadenylyl-sulfate reductase (thioredoxin) | 3 Phosphoadenylyl sulfate + Reduced_thioredoxin => Adenosine 3 5 bisphosphate + Oxidized_thioredoxin | cytosol | 1.8.4.8 | (MET16 and TRX1) or (MET16 and TRX2) | -
3',5'-bisphosphate nucleotidase | Adenosine 3 5 bisphosphate => AMP | cytosol | 3.1.3.7, 3.1.3.97 | MET22 | -

Genes: MET14, MET22, MET16, TRX1, TRX2, APA1

Subsystem: Cysteine Metabolism